Cardiolipin Biosynthesis CL(i-14:0/a-13:0/18:2(9Z,11Z)/a-13:0)[rac] (SMP0358102, PW363904)

Organism: Homo sapiens
Category: Metabolite Pathway / Metabolic

Description
Cardiolipin (CL) is an important component of the inner mitochondrial membrane where it constitutes about 20% of the total lipid composition. It is essential for the optimal function of numerous enzymes that are involved in mitochondrial energy metabolism (Wikipedia). Cardiolipin biosynthesis occurs mainly in the mitochondria, but there also exists an alternative synthesis route for CDP-diacylglycerol that takes place in the endoplasmic reticulum. This second route may supplement this pathway. All membrane-localized enzymes are coloured dark green in the image. First, dihydroxyacetone phosphate (or glycerone phosphate) from glycolysis is used by the cytosolic enzyme glycerol-3-phosphate dehydrogenase [NAD(+)] to synthesize sn-glycerol 3-phosphate. Second, the mitochondrial outer membrane enzyme glycerol-3-phosphate acyltransferase esterifies an acyl-group to the sn-1 position of sn-glycerol 3-phosphate to form 1-acyl-sn-glycerol 3-phosphate (lysophosphatidic acid or LPA). Third, the enzyme 1-acyl-sn-glycerol-3-phosphate acyltransferase converts LPA into phosphatidic acid (PA or 1,2-diacyl-sn-glycerol 3-phosphate) by esterifying an acyl-group to the sn-2 position of the glycerol backbone. PA is then transferred to the inner mitochondrial membrane to continue cardiolipin synthesis. Fourth, magnesium-dependent phosphatidate cytidylyltransferase catalyzes the conversion of PA into CDP-diacylglycerol. Fifth, CDP-diacylglycerol--glycerol-3-phosphate 3-phosphatidyltransferase synthesizes phosphatidylglycerophosphate (PGP). Sixth, phosphatidylglycerophosphatase and protein-tyrosine phosphatase dephosphorylates PGP to form phosphatidylglycerol (PG). Last, cardiolipin synthase catalyzes the synthesis of cardiolipin by transferring a phosphatidyl group from a second CDP-diacylglycerol to PG. It requires a divalent metal cation cofactor.

Reactions among these elements
1. Dihydroxyacetone phosphate + NADH => Glycerol 3-phosphate + NAD; catalysed by Glycerol-3-phosphate dehydrogenase [NAD(+)], cytoplasmic (GPD1)
2. Isotetradecanoyl-CoA + Glycerol 3-phosphate => Coenzyme A + LysoPA(i-14:0/0:0); catalysed by Glycerol-3-phosphate acyltransferase (GPAM)
3. LysoPA(i-14:0/0:0) + Anteisotridecanoyl-CoA => PA(i-14:0/a-13:0) + Coenzyme A; catalysed by 1-Acyl-sn-glycerol-3-phosphate acyltransferase epsilon (AGPAT5)
4. Cytidine triphosphate + PA(i-14:0/a-13:0) => Pyrophosphate + CDP-DG(i-14:0/a-13:0); catalysed by Phosphatidate cytidylyltransferase 2 (CDS2)
5. CDP-DG(i-14:0/a-13:0) + Glycerol 3-phosphate => PGP(i-14:0/a-13:0) + Cytidine monophosphate; catalysed by CDP-diacylglycerol--glycerol-3-phosphate 3-phosphatidyltransferase, mitochondrial (PGS1)

Proteins
Glycerol-3-phosphate dehydrogenase [NAD(+)], cytoplasmic (GPD1, P21695); 1-Acyl-sn-glycerol-3-phosphate acyltransferase epsilon (AGPAT5, Q9NUQ2); Phosphatidate cytidylyltransferase 2 (CDS2, O95674); CDP-diacylglycerol--glycerol-3-phosphate 3-phosphatidyltransferase, mitochondrial (PGS1, Q32NB8); Phosphatidylglycerophosphatase and protein-tyrosine phosphatase 1 (PTPMT1, Q8WUK0); Cardiolipin synthase (CRLS1, Q9UJA2); Glycerol-3-phosphate acyltransferase

Genes in the diagram
GPAM

Metabolites
Anteisotridecanoyl-CoA; CDP-DG(18:2(9Z,11Z)/a-13:0); CDP-DG(i-14:0/a-13:0); Coenzyme A; Cytidine monophosphate; Cytidine triphosphate; Dihydroxyacetone phosphate; Glycerol 3-phosphate; Hydrogen Ion; Isotetradecanoyl-CoA; LysoPA(i-14:0/0:0); NAD; NADH; PA(i-14:0/a-13:0); PG(16:0/16:0); PGP(i-14:0/a-13:0); Phosphate; Pyrophosphate; Water

References
PMID 16678169, PMID 21173190, PMID 22409430, PMID 16460752, PMID 24549054, PMID 7772607, PMID 14702039, PMID 17974005